transport in an organism or community that the file does not name
Subsystem of Model Exported from COBRA Toolbox (emilpaulitz/PCM), a genome-scale metabolic model of an organism or community that the file does not name. It holds 151 reactions and 9 genes.

reaction | equation | compartment | EC | gene rule | PMID
ABC Acyl Transporter D family member 2, chloroplastic | [FA0705] CoA 16:0 [Palmitoyl-CoA] [outerChloroplastEnvelopeMembrane] + 0.0225689 prot_G00058 [chloroplast] -> [FA0705] CoA 16:0 [Palmitoyl-CoA] [cytosol] | several | 7.-.-.- | ATAre_6_1G50260 | -
ABC Acyl Transporter D family member 2, chloroplastic | [FA0705] CoA 18:0 [Stearoyl-CoA] [outerChloroplastEnvelopeMembrane] + 0.0225689 prot_G00058 [chloroplast] -> [FA0705] CoA 18:0 [Stearoyl-CoA] [cytosol] | several | 7.-.-.- | ATAre_6_1G50260 | -
ABC Acyl Transporter D family member 2, chloroplastic | [FA0705] CoA 18:1(9Z) [Oleoyl-CoA] [outerChloroplastEnvelopeMembrane] + 0.0225689 prot_G00058 [chloroplast] -> [FA0705] CoA 18:1(9Z) [Oleoyl-CoA] [cytosol] | several | 7.-.-.- | ATAre_6_1G50260 | -
fatty acid binding proteins | [FA0705] CoA 18:2(9Z,12Z) [Linoleoyl-CoA] [chloroplastMembrane] + 0.0225689 prot_G00058 [chloroplast] -> [FA0705] CoA 18:2(9Z,12Z) [Linoleoyl-CoA] [cytosol] | several | 7.-.-.- | ATAre_6_1G50260 | -
fatty acid binding proteins | [FA0705] CoA 18:3(9Z,12Z,15Z) [Linolenoyl-CoA] [chloroplastMembrane] + 0.0225689 prot_G00058 [chloroplast] -> [FA0705] CoA 18:3(9Z,12Z,15Z) [Linolenoyl-CoA] [cytosol] | several | 7.-.-.- | ATAre_6_1G50260 | -
protein FATTY ACID EXPORT 1, chloroplastic | [FA0101] FA 16:0 [chloroplast] + 0.142116 prot_G00762 [chloroplast] -> [FA0101] FA 16:0 [outerChloroplastEnvelopeMembrane] | several | - | ATAre_6_3G52240 | -
protein FATTY ACID EXPORT 1, chloroplastic | [FA0101] FA 18:0 [chloroplast] + 0.142116 prot_G00762 [chloroplast] -> [FA0101] FA 18:0 [outerChloroplastEnvelopeMembrane] | several | - | ATAre_6_3G52240 | -
Protein FATTY ACID EXPORT 1, chloroplastic | [FA0101] FA 18:1(9Z) [chloroplast] + 0.142116 prot_G00762 [chloroplast] -> [FA0101] FA 18:1(9Z) [outerChloroplastEnvelopeMembrane] | several | - | ATAre_6_3G52240 | -
3-Aminopropanal transporter | 3-Aminopropanal [cytosol] -> 3-Aminopropanal [chloroplast] | several | - | - | -
CO diffusion of the chloroplast | CO [chloroplast] -> CO [cytosol] | several | - | - | -
transport, Coenzyme-A | CoA [cytosol] -> CoA [chloroplast] | several | - | - | -
transport, Coenzyme-A (reversible) | CoA [chloroplast] -> CoA [cytosol] | several | - | - | -
Fum exporter | Fumarate [chloroplast] -> Fumarate [cytosol] | several | - | - | -
Transport of GDP-L-fucose to rest of the cell | GDP-L-fucose [chloroplast] -> GDP-L-fucose [cytosol] | several | - | - | -
G6P exporter | Orthophosphate [chloroplast] + beta-D-glucose 6-phosphate [cytosol] -> Orthophosphate [cytosol] + beta-D-glucose 6-phosphate [chloroplast] | several | - | - | -
H-Cys exporter | Homocysteine [chloroplast] -> Homocysteine [cytosol] | several | - | - | -
Lys exporter | Lysine [chloroplast] -> Lysine [cytosol] | several | - | - | -
Transport of myo-Inositol to rest of the cell | myo-Inositol [chloroplast] -> myo-Inositol [cytosol] | several | - | - | -
Transport of Methylglyoxal from rest of the cell | Methylglyoxal [cytosol] -> Methylglyoxal [chloroplast] | several | - | - | -
transport of N-Acetylserotonin | N-Acetylserotonin [chloroplast] -> N-Acetylserotonin [cytosol] + Melatonin precursor export pseudo metabolite [chloroplast] | several | - | - | -
NAD transporter | NAD+ [cytosol] -> NAD+ [chloroplast] | several | - | - | -
NAD transporter (reversible) | NAD+ [chloroplast] -> NAD+ [cytosol] | several | - | - | -
NO2 transporter | Nitrite [cytosol] -> Nitrite [chloroplast] | several | - | - | -
Transport of Pyridoxal phosphate; vitamin B6 from rest of the cell | Pyridoxal phosphate [cytosol] -> Pyridoxal phosphate [chloroplast] | several | - | - | -
Polyol transporter 5 | D-Ribose [cytosol] -> D-Ribose [chloroplast] | several | - | - | -
PRPP exporter | 5-Phosphoribosyl 1-pyrophosphate [chloroplast] -> 5-Phosphoribosyl 1-pyrophosphate [cytosol] | several | - | - | -
Phe exporter | Phenylalanine [chloroplast] -> Phenylalanine [cytosol] | several | - | - | -
Transport of Lactoylglutathione to rest of the cell | (R)-S-Lactoylglutathione [chloroplast] -> (R)-S-Lactoylglutathione [cytosol] | several | - | - | -
Transport of Selenohomocysteine | Selenohomocysteine [chloroplast] -> Selenohomocysteine [cytosol] | several | - | - | -
Ser exporter | Serine [chloroplast] -> Serine [cytosol] | several | - | - | -
Transport of Succinate to rest of the cell | Succinate [chloroplast] -> Succinate [cytosol] | several | - | - | -
transport, PA | [GP1001] PA(16:0/18:2(9Z,12Z)), eukaryotic [outerChloroplastEnvelopeMembrane] + 0.2215 prot_G00028 [chloroplast] + 0.218413 prot_G00123 [chloroplast] + 0.243687 prot_G00654 [chloroplast] + 0.0643519 prot_Q8VY77 [chloroplast] + 0.370525 prot_Q9M903 [chloroplast] -> [GP1001] PA(16:0/18:2(9Z,12Z)), eukaryotic [chloroplastMembrane] | several | - | At1g27695 and At3g06960 and ATAre_6_1G28220 and ATAre_6_1G57670 and ATAre_6_3G29420 | -
transport, PA | [GP1001] PA(18:2(9Z,12Z)/18:2(9Z,12Z)) [outerChloroplastEnvelopeMembrane] + 0.2215 prot_G00028 [chloroplast] + 0.218413 prot_G00123 [chloroplast] + 0.243687 prot_G00654 [chloroplast] + 0.0643519 prot_Q8VY77 [chloroplast] + 0.370525 prot_Q9M903 [chloroplast] -> [GP1001] PA(18:2(9Z,12Z)/18:2(9Z,12Z)) [chloroplastMembrane] | several | - | At1g27695 and At3g06960 and ATAre_6_1G28220 and ATAre_6_1G57670 and ATAre_6_3G29420 | -
transport, PA | [GP1001] PA(18:1(9Z)_18:2(9Z,12Z)) [outerChloroplastEnvelopeMembrane] + 0.2215 prot_G00028 [chloroplast] + 0.218413 prot_G00123 [chloroplast] + 0.243687 prot_G00654 [chloroplast] + 0.0643519 prot_Q8VY77 [chloroplast] + 0.370525 prot_Q9M903 [chloroplast] -> [GP1001] PA(18:1(9Z)_18:2(9Z,12Z)) [chloroplastMembrane] | several | - | At1g27695 and At3g06960 and ATAre_6_1G28220 and ATAre_6_1G57670 and ATAre_6_3G29420 | -
transport of tryptophan | L-Tryptophan [chloroplast] -> L-Tryptophan [cytosol] + Melatonin biosynthesis ex-/import constraint [chloroplast] | several | - | - | -
transport of 5-methoxytryptamine | 5-Methoxytryptamine [cytosol] + Melatonin biosynthesis ex-/import constraint [chloroplast] -> 5-Methoxytryptamine [chloroplast] | several | - | - | -
transport of serotonin | Serotonin [cytosol] + Melatonin biosynthesis ex-/import constraint [chloroplast] -> Serotonin [chloroplast] | several | - | - | -
Transport of primary fluorescent chlorophyll catabolite to rest of the cell | Primary fluorescent chlorophyll catabolite [chloroplast] -> Primary fluorescent chlorophyll catabolite [cytosol] | several | - | - | -
Choline transporter | Choline [cytosol] -> Choline [chloroplast] | several | - | - | -
Transport of dCMP from rest of the cell | dCMP [cytosol] -> dCMP [chloroplast] | several | - | - | -
Transport of Deoxycytidine from rest of the cell | Deoxycytidine [cytosol] -> Deoxycytidine [chloroplast] | several | - | - | -
Transport of Decanoic acid to rest of the cell | Decanoic acid [chloroplast] -> Decanoic acid [cytosol] | several | - | - | -
Transport of Dodecanoic acid to rest of the cell | Dodecanoic acid [chloroplast] -> Dodecanoic acid [cytosol] | several | - | - | -
Transport of ent-Isokaurene to rest of the cell | ent-Isokaurene [chloroplast] -> ent-Isokaurene [cytosol] | several | - | - | -
Transport of ent-kaurene to rest of the cell | ent-Kaurene [chloroplast] -> ent-Kaurene [cytosol] | several | - | - | -
transport of melatonin | Melatonin [chloroplast] -> Melatonin [cytosol] + Melatonin precursor export pseudo metabolite [chloroplast] | several | - | - | -
Transport of alpha,alpha-Trehalose to rest of the cell | alpha,alpha-Trehalose [chloroplast] -> alpha,alpha-Trehalose [cytosol] | several | - | - | -
Ammonia transporter | Ammonia [cytosol] -> Ammonia [chloroplast] | several | - | - | -
Transport of Octanoic acid to rest of the cell | Octanoic acid [chloroplast] -> Octanoic acid [cytosol] | several | - | - | -
2-Oxoglutaramate transporter | 2-Oxoglutaramate [cytosol] -> 2-Oxoglutaramate [chloroplast] | several | - | - | -
2-Oxosuccinamate transporter | 2-Oxosuccinamate [cytosol] -> 2-Oxosuccinamate [chloroplast] | several | - | - | -
p-ABA transporter, precursor for THF production | 4-Aminobenzoate; p-ABA [chloroplast] -> 4-Aminobenzoate; p-ABA [cytosol] + THF biosynthesis ex-/import constraint [chloroplast] | several | - | - | -
Tr_THF | 5,6,7,8-Tetrahydrofolate [cytosol] + THF biosynthesis ex-/import constraint [chloroplast] -> 5,6,7,8-Tetrahydrofolate [chloroplast] | several | - | - | -
Tr_THF (reversible) | 5,6,7,8-Tetrahydrofolate [chloroplast] -> 5,6,7,8-Tetrahydrofolate [cytosol] + THF biosynthesis ex-/import constraint [chloroplast] | several | - | - | -
Transport of 9beta-Pimara-7,15-diene to rest of the cell | 9beta-Pimara-7,15-diene [chloroplast] -> 9beta-Pimara-7,15-diene [cytosol] | several | - | - | -
Transport of Putrescine to rest of the cell | Putrescine [chloroplast] -> Putrescine [cytosol] | several | - | - | -
riboflavin transporter | Riboflavin [chloroplast] -> Riboflavin [cytosol] | several | - | - | -
Transport of Sandaracopimaradiene to rest of the cell | (+)-Sandaracopimaradiene [chloroplast] -> (+)-Sandaracopimaradiene [cytosol] | several | - | - | -
Sucrose transporter | Sucrose [cytosol] + 7.93429 prot_Q0WWW9 [chloroplast] -> Sucrose [chloroplast] | several | - | At5g59250 | -
trans-zeatin riboside transporter, precursor for zeatin/cytokininin production | trans-Zeatin riboside [chloroplast] -> trans-Zeatin riboside [cytosol] | several | - | - | -
Transport of Tetradecanoic acid to rest of the cell | Tetradecanoic acid [chloroplast] -> Tetradecanoic acid [cytosol] | several | - | - | -
Transport of alpha-Tocopherol to rest of the cell | alpha-Tocopherol [chloroplast] -> alpha-Tocopherol [cytosol] | several | - | - | -
Xanthoxin transporter, precursor for ABA production | Xanthoxin [chloroplast] -> Xanthoxin [cytosol] | several | - | - | -
t_CLT | gamma-L-Glutamyl-L-cysteine [chloroplast] -> gamma-L-Glutamyl-L-cysteine [cytosol] | several | - | - | -
t_MEX | Maltose [chloroplast] -> Maltose [cytosol] | several | - | - | -
t_XPT_E4P | Orthophosphate [chloroplast] + D-Erythrose 4-phosphate [cytosol] -> Orthophosphate [cytosol] + Erythrose 4-phosphate [chloroplast] | several | - | - | -
t_XPT_R5P | Orthophosphate [chloroplast] + D-Ribulose 5-phosphate [cytosol] -> Orthophosphate [cytosol] + Ribulose 5-phosphate [chloroplast] | several | - | - | -
t_XPT_X5P | Orthophosphate [chloroplast] + D-Xylulose 5-phosphate [cytosol] -> Orthophosphate [cytosol] + Xylulose 5-phosphate [chloroplast] | several | - | - | -
t_pGlcT | Glucose [chloroplast] -> Glucose [cytosol] | several | - | - | -
AC diffusion | Acetate [cytosol] -> Acetate [chloroplast] | several | - | - | -
AC diffusion (reversible) | Acetate [chloroplast] -> Acetate [cytosol] | several | - | - | -
Brittle1 protein transporter | Adenosine 5-monophosphate [chloroplast] -> Adenosine 5-monophosphate [cytosol] | several | - | - | -
NAD transporter (reversible) | Adenosine 5-monophosphate [cytosol] + NAD+ [chloroplast] -> Adenosine 5-monophosphate [chloroplast] + NAD+ [cytosol] | several | - | - | -
NAD transporter | Adenosine 5-monophosphate [chloroplast] + NAD+ [cytosol] -> Adenosine 5-monophosphate [cytosol] + NAD+ [chloroplast] | several | - | - | -
Brittle1 protein transporter | Adenosine 5-diphosphate [chloroplast] -> Adenosine 5-diphosphate [cytosol] | several | - | - | -
NAD transporter (reversible) | Adenosine 5-diphosphate [cytosol] + NAD+ [chloroplast] -> Adenosine 5-diphosphate [chloroplast] + NAD+ [cytosol] | several | - | - | -
NAD transporter | Adenosine 5-diphosphate [chloroplast] + NAD+ [cytosol] -> Adenosine 5-diphosphate [cytosol] + NAD+ [chloroplast] | several | - | - | -
t_NTT (reversible) | Adenosine 5-triphosphate [chloroplast] + Adenosine 5-diphosphate [cytosol] -> Adenosine 5-triphosphate [cytosol] + Adenosine 5-diphosphate [chloroplast] | several | - | - | -
Nucleotide transporter | Adenosine 5-triphosphate [cytosol] + Adenosine 5-diphosphate [chloroplast] + Orthophosphate [chloroplast] -> Adenosine 5-triphosphate [chloroplast] + Adenosine 5-diphosphate [cytosol] + Orthophosphate [cytosol] | several | - | - | -
Brittle1 protein transporter | Adenosine 5-triphosphate [chloroplast] -> Adenosine 5-triphosphate [cytosol] | several | - | - | -
Import Pi | 3 H2O, water [cytosol] + 3 Adenosine 5-triphosphate [cytosol] -> 3 Adenosine 5-diphosphate [cytosol] + 2 Orthophosphate [cytosol] + Orthophosphate [chloroplast] + 3 H+, proton [chloroplast] | several | - | - | -
transport, PC (reversible) | H+, proton [chloroplast] -> H+, proton [cytosol] | several | - | - | -
transport, PC | H+, proton [cytosol] -> H+, proton [chloroplast] | several | - | - | -
Tr_Pyr_H_hc (reversible) | Pyruvate [chloroplast] + H+, proton [chloroplast] -> Pyruvate [cytosol] + H+, proton [cytosol] | several | - | - | -
Tr_Pyr_H_hc | Pyruvate [cytosol] + H+, proton [cytosol] -> Pyruvate [chloroplast] + H+, proton [chloroplast] | several | - | - | -
Tr_Pyr_Mal_hc | Pyruvate [chloroplast] + Malate [cytosol] -> Pyruvate [cytosol] + Malate [chloroplast] | several | - | - | -
Tr_Pyr_Mal_hc (reversible) | Pyruvate [cytosol] + Malate [chloroplast] -> Pyruvate [chloroplast] + Malate [cytosol] | several | - | - | -
t_DiT2 | Glutamate [chloroplast] + Malate [cytosol] -> Glutamate [cytosol] + Malate [chloroplast] | several | - | - | -
Glu importer | Glutamate [cytosol] -> Glutamate [chloroplast] | several | - | - | -
t_DiT1 | alpha-Ketoglutarate, 2-Oxoglutarate [cytosol] + Malate [chloroplast] -> alpha-Ketoglutarate, 2-Oxoglutarate [chloroplast] + Malate [cytosol] | several | - | - | -
t_DiT1b | Oxaloacetate [cytosol] + Malate [chloroplast] -> Oxaloacetate [chloroplast] + Malate [cytosol] | several | - | - | -
transport, Uracil | H+, proton [cytosol] + Pyrimidine (precursor) ex-/import pseudo metabolite [chloroplast] + Uracil [cytosol] + 14.4557 prot_G01313 [chloroplast] -> H+, proton [chloroplast] + Uracil [chloroplast] | several | - | ATAre_6_5G12450 | -
t_NTT | Adenosine 5-triphosphate [cytosol] + Adenosine 5-diphosphate [chloroplast] -> Adenosine 5-triphosphate [chloroplast] + Adenosine 5-diphosphate [cytosol] | several | - | - | -
transport, CMP | Cytidine 5-monophosphate [chloroplast] -> Cytidine 5-monophosphate [cytosol] | several | - | - | -
transport, CMP (reversible) | Cytidine 5-monophosphate [cytosol] -> Cytidine 5-monophosphate [chloroplast] | several | - | - | -
CO2 diffusion | CO2, carbon dioxide [cytosol] -> CO2, carbon dioxide [chloroplast] | several | - | - | -
CO2 diffusion (reversible) | CO2, carbon dioxide [chloroplast] -> CO2, carbon dioxide [cytosol] | several | - | - | -
transport, CTP | Cytidine triphosphate [cytosol] -> Cytidine triphosphate [chloroplast] | several | - | - | -
transport, CTP (reversible) | Cytidine triphosphate [chloroplast] -> Cytidine triphosphate [cytosol] | several | - | - | -
transport, CAs | N-Carbamoyl-L-aspartate [chloroplast] -> N-Carbamoyl-L-aspartate [cytosol] + Pyrimidine (precursor) ex-/import pseudo metabolite [chloroplast] | several | - | - | -
transport, CAs (reversible) | N-Carbamoyl-L-aspartate [cytosol] + Pyrimidine (precursor) ex-/import pseudo metabolite [chloroplast] -> N-Carbamoyl-L-aspartate [chloroplast] | several | - | - | -
transport, dAD | (R)-N6-dihydrolipoyl-L-lysyl-(protein) [cytosol] -> (R)-N6-dihydrolipoyl-L-lysyl-(protein) [chloroplast] | several | - | - | -
transport, dAD (reversible) | (R)-N6-dihydrolipoyl-L-lysyl-(protein) [chloroplast] -> (R)-N6-dihydrolipoyl-L-lysyl-(protein) [cytosol] | several | - | - | -
transport, GDP | Guanosine diphosphate [cytosol] -> Guanosine diphosphate [chloroplast] | several | - | - | -
transport, GDP (reversible) | Guanosine diphosphate [chloroplast] -> Guanosine diphosphate [cytosol] | several | - | - | -
transport, PC | [GP0101] PC(16:0/18:2(9Z,12Z)) [cytosol] -> [GP0101] PC(16:0/18:2(9Z,12Z)) [outerChloroplastEnvelopeMembrane] | several | - | - | -
transport, PC (reversible) | [GP0101] PC(16:0/18:2(9Z,12Z)) [outerChloroplastEnvelopeMembrane] -> [GP0101] PC(16:0/18:2(9Z,12Z)) [cytosol] | several | - | - | -
transport, PC | [GP0101] PC(18:1(9Z)_18:2(9Z,12Z)) [cytosol] -> [GP0101] PC(18:1(9Z)_18:2(9Z,12Z)) [outerChloroplastEnvelopeMembrane] | several | - | - | -
transport, PC (reversible) | [GP0101] PC(18:1(9Z)_18:2(9Z,12Z)) [outerChloroplastEnvelopeMembrane] -> [GP0101] PC(18:1(9Z)_18:2(9Z,12Z)) [cytosol] | several | - | - | -
transport, PC | [GP0101] PC(18:2(9Z,12Z)/18:2(9Z,12Z)) [cytosol] -> [GP0101] PC(18:2(9Z,12Z)/18:2(9Z,12Z)) [outerChloroplastEnvelopeMembrane] | several | - | - | -
transport, PC (reversible) | [GP0101] PC(18:2(9Z,12Z)/18:2(9Z,12Z)) [outerChloroplastEnvelopeMembrane] -> [GP0101] PC(18:2(9Z,12Z)/18:2(9Z,12Z)) [cytosol] | several | - | - | -
transport, GTP | Guanosine triphosphate [cytosol] -> Guanosine triphosphate [chloroplast] | several | - | - | -
transport, GTP (reversible) | Guanosine triphosphate [chloroplast] -> Guanosine triphosphate [cytosol] | several | - | - | -
H2O diffusion | H2O, water [cytosol] -> H2O, water [chloroplast] | several | - | - | -
H2O diffusion (reversible) | H2O, water [chloroplast] -> H2O, water [cytosol] | several | - | - | -
H2S diffusion | Hydrosulfide [cytosol] -> Hydrosulfide [chloroplast] | several | - | - | -
H2S diffusion (reversible) | Hydrosulfide [chloroplast] -> Hydrosulfide [cytosol] | several | - | - | -
transport, MOB | 3-Methyl-2-oxobutanoate [chloroplast] -> 3-Methyl-2-oxobutanoate [cytosol] | several | - | - | -
transport, MOB (reversible) | 3-Methyl-2-oxobutanoate [cytosol] -> 3-Methyl-2-oxobutanoate [chloroplast] | several | - | - | -
transport, NAR | Nicotinic acid ribonucleotide [chloroplast] -> Nicotinic acid ribonucleotide [cytosol] | several | - | - | -
transport, NAR (reversible) | Nicotinic acid ribonucleotide [cytosol] -> Nicotinic acid ribonucleotide [chloroplast] | several | - | - | -
O2 diffusion | O2, oxygen [cytosol] -> O2, oxygen [chloroplast] | several | - | - | -
O2 diffusion (reversible) | O2, oxygen [chloroplast] -> O2, oxygen [cytosol] | several | - | - | -
transport, OPDA | [FA0201] FA 18:4;O [(15Z)-12-Oxophyto-10,15-dienoate] [chloroplastMembrane] -> [FA0201] FA 18:4;O [(15Z)-12-Oxophyto-10,15-dienoate] [cytosol] | several | - | - | -
transport, OPDA (reversible) | [FA0201] FA 18:4;O [(15Z)-12-Oxophyto-10,15-dienoate] [cytosol] -> [FA0201] FA 18:4;O [(15Z)-12-Oxophyto-10,15-dienoate] [chloroplastMembrane] | several | - | - | -
transport, SA | Shikimate [chloroplast] -> Shikimate [cytosol] | several | - | - | -
transport, SA (reversible) | Shikimate [cytosol] -> Shikimate [chloroplast] | several | - | - | -
SO4 diffusion | Sulfate [cytosol] -> Sulfate [chloroplast] | several | - | - | -
SO4 diffusion (reversible) | Sulfate [chloroplast] -> Sulfate [cytosol] | several | - | - | -
Diffusion of selenate (analogously to SO4) | Selenate [cytosol] -> Selenate [chloroplast] | several | - | - | -
Diffusion of selenate (analogously to SO4) (reversible) | Selenate [chloroplast] -> Selenate [cytosol] | several | - | - | -
TP/Pi translocator | Orthophosphate [cytosol] + 3-Phosphoglycerate [chloroplast] -> Orthophosphate [chloroplast] + 3-Phosphoglycerate [cytosol] | several | - | - | -
TP/Pi translocator (reversible) | Orthophosphate [chloroplast] + 3-Phosphoglycerate [cytosol] -> Orthophosphate [cytosol] + 3-Phosphoglycerate [chloroplast] | several | - | - | -
t TPT DAP | Orthophosphate [cytosol] + glycerone phosphate [chloroplast] + 3-Phosphoglycerate [cytosol] -> Orthophosphate [chloroplast] + Dihydroxyacetone phosphate [cytosol] + 3-Phosphoglycerate [chloroplast] | several | - | - | -
TP/Pi translocator (reversible) | Orthophosphate [chloroplast] + Dihydroxyacetone phosphate [cytosol] -> Orthophosphate [cytosol] + glycerone phosphate [chloroplast] | several | - | - | -
TP/Pi translocator | Orthophosphate [cytosol] + glycerone phosphate [chloroplast] -> Orthophosphate [chloroplast] + Dihydroxyacetone phosphate [cytosol] | several | - | - | -
t TPT G3P | Orthophosphate [cytosol] + Glyceraldehyde 3-phosphate [chloroplast] + 3-Phosphoglycerate [cytosol] -> Orthophosphate [chloroplast] + Glyceraldehyde 3-phosphate [cytosol] + 3-Phosphoglycerate [chloroplast] | several | - | - | -
TP/Pi translocator (reversible) | Orthophosphate [chloroplast] + Glyceraldehyde 3-phosphate [cytosol] -> Orthophosphate [cytosol] + Glyceraldehyde 3-phosphate [chloroplast] | several | - | - | -
TP/Pi translocator | Orthophosphate [cytosol] + Glyceraldehyde 3-phosphate [chloroplast] -> Orthophosphate [chloroplast] + Glyceraldehyde 3-phosphate [cytosol] | several | - | - | -
adomet / adohcy exchange | Adenosylhomocysteine [cytosol] + S-Adenosylmethionine [chloroplast] -> Adenosylhomocysteine [chloroplast] + S-Adenosylmethionine [cytosol] | several | - | - | -
adomet / adohcy exchange (reversible) | Adenosylhomocysteine [chloroplast] + S-Adenosylmethionine [cytosol] -> Adenosylhomocysteine [cytosol] + S-Adenosylmethionine [chloroplast] | several | - | - | -
transport, beta-GG | 3-beta-D-Galactosyl-sn-glycerol [chloroplast] -> 3-beta-D-Galactosyl-sn-glycerol [cytosol] | several | - | - | -
transport, beta-GG (reversible) | 3-beta-D-Galactosyl-sn-glycerol [cytosol] -> 3-beta-D-Galactosyl-sn-glycerol [chloroplast] | several | - | - | -
transport, tRNA | tRNA(Glu) [cytosol] -> tRNA(Glu) [chloroplast] | several | - | - | -
transport, tRNA (reversible) | tRNA(Glu) [chloroplast] -> tRNA(Glu) [cytosol] | several | - | - | -
glycolate transporter | Glycolate [chloroplast] -> Glycolate [cytosol] + photorespiration exchange constraint [chloroplast] | several | - | - | -
glycolate transporter (reversible) | Glycolate [cytosol] + photorespiration exchange constraint [chloroplast] -> Glycolate [chloroplast] | several | - | - | -
glycerate transporter (reversible) | D-glycerate [cytosol] + photorespiration exchange constraint [chloroplast] + 0.44804 prot_standard [chloroplast] -> Glycerate [chloroplast] | several | - | - | -
glycerate transporter | Glycerate [chloroplast] + 0.44804 prot_standard [chloroplast] -> D-glycerate [cytosol] + photorespiration exchange constraint [chloroplast] | several | - | - | -
t_PPT | Orthophosphate [chloroplast] + Phosphoenolpyruvate [cytosol] -> Orthophosphate [cytosol] + Phosphoenolpyruvate [chloroplast] | several | - | - | -
t_PPT (reversible) | Orthophosphate [cytosol] + Phosphoenolpyruvate [chloroplast] -> Orthophosphate [chloroplast] + Phosphoenolpyruvate [cytosol] | several | - | - | -

Genes: ATAre_6_1G50260, ATAre_6_3G52240, At1g27695, At3g06960, ATAre_6_1G28220, ATAre_6_1G57670, ATAre_6_3G29420, ATAre_6_5G12450, At5g59250